# Metabolic pathways - Methylibium sp. Pch-M (part 2 of 8)
KEGG pathway metp01100
Organism: Methylibium sp. Pch-M (Prokaryotes > Bacteria > Betaproteobacteria > Methylibium)
The steps and any description are KEGG's general ones. This genome's genes are matched to them by orthology.
Only part of this genome's gene assignments is listed here.

Valine/isoleucine biosynthesis, pyruvate => valine / 2-oxobutanoate => isoleucine (module M00019, complete in this genome)
(1) Pyruvate <=> (S)-2-Acetolactate. (S)-2-Acetolactate + CO2 <=> 2 Pyruvate (R00226, EC 2.2.1.6). Catalysed by acetolactate synthase I/II/III large subunit: C1M51_00420, C1M51_17165; acetolactate synthase I/III small subunit: C1M51_17170.
(2) (S)-2-Acetolactate <=> 3-Hydroxy-3-methyl-2-oxobutanoic acid (R05071, EC 1.1.1.86). Catalysed by ketol-acid reductoisomerase: C1M51_17175.
(3) 3-Hydroxy-3-methyl-2-oxobutanoic acid => (R)-2,3-Dihydroxy-3-methylbutanoate. (R)-2,3-Dihydroxy-3-methylbutanoate + NADP+ <=> 3-Hydroxy-3-methyl-2-oxobutanoic acid + NADPH + H+ (R04440, EC 1.1.1.86). Catalysed by ketol-acid reductoisomerase: C1M51_17175.
- Alternative to steps 2-3: (S)-2-Acetolactate => (R)-2,3-Dihydroxy-3-methylbutanoate. (R)-2,3-Dihydroxy-3-methylbutanoate + NADP+ <=> (S)-2-Acetolactate + NADPH + H+ (R04439, EC 1.1.1.86). Catalysed by ketol-acid reductoisomerase: C1M51_17175.
(4) (R)-2,3-Dihydroxy-3-methylbutanoate <=> 3-Methyl-2-oxobutanoic acid. (R)-2,3-Dihydroxy-3-methylbutanoate <=> 3-Methyl-2-oxobutanoic acid + H2O (R04441, EC 4.2.1.9). Catalysed by dihydroxy-acid dehydratase: ilvD (C1M51_01285), C1M51_08140.
(5) 3-Methyl-2-oxobutanoic acid <=> L-Valine. L-Valine + 2-Oxoglutarate <=> 3-Methyl-2-oxobutanoic acid + L-Glutamate (R01214, EC 2.6.1.42). Catalysed by branched-chain amino acid aminotransferase: C1M51_07610.
(6) New starting compound: 2-Oxobutanoate <=> (S)-2-Aceto-2-hydroxybutanoate. Pyruvate + 2-Oxobutanoate <=> (S)-2-Aceto-2-hydroxybutanoate + CO2 (R08648, EC 2.2.1.6). Catalysed by acetolactate synthase I/II/III large subunit: C1M51_00420, C1M51_17165; acetolactate synthase I/III small subunit: C1M51_17170.
(7) (S)-2-Aceto-2-hydroxybutanoate <=> (R)-3-Hydroxy-3-methyl-2-oxopentanoate (R05069, EC 1.1.1.86). Catalysed by ketol-acid reductoisomerase: C1M51_17175.
(8) (R)-3-Hydroxy-3-methyl-2-oxopentanoate => (R)-2,3-Dihydroxy-3-methylpentanoate. (R)-2,3-Dihydroxy-3-methylpentanoate + NADP+ <=> (R)-3-Hydroxy-3-methyl-2-oxopentanoate + NADPH + H+ (R05068, EC 1.1.1.86). Catalysed by ketol-acid reductoisomerase: C1M51_17175.
(9) (R)-2,3-Dihydroxy-3-methylpentanoate <=> (S)-3-Methyl-2-oxopentanoic acid. (R)-2,3-Dihydroxy-3-methylpentanoate <=> (S)-3-Methyl-2-oxopentanoic acid + H2O (R05070, EC 4.2.1.9). Catalysed by dihydroxy-acid dehydratase: ilvD, C1M51_08140.
(10) (S)-3-Methyl-2-oxopentanoic acid <=> L-Isoleucine. L-Isoleucine + 2-Oxoglutarate <=> (S)-3-Methyl-2-oxopentanoic acid + L-Glutamate (R02199, EC 2.6.1.42). Catalysed by branched-chain amino acid aminotransferase: C1M51_07610.

De novo purine biosynthesis, PRPP + glutamine => IMP (module M00048, complete in this genome)
(1) 5-Phospho-alpha-D-ribose 1-diphosphate + L-Glutamine <=> 5-Phosphoribosylamine. 5-Phosphoribosylamine + Diphosphate + L-Glutamate <=> L-Glutamine + 5-Phospho-alpha-D-ribose 1-diphosphate + H2O (R01072, EC 2.4.2.14). Catalysed by amidophosphoribosyltransferase: C1M51_16925.
(2) 5-Phosphoribosylamine <=> 5'-Phosphoribosylglycinamide. ATP + 5-Phosphoribosylamine + Glycine <=> ADP + Orthophosphate + 5'-Phosphoribosylglycinamide (R04144, EC 6.3.4.13). Catalysed by phosphoribosylamine---glycine ligase: C1M51_01555.
(3) 5'-Phosphoribosylglycinamide <=> 5'-Phosphoribosyl-N-formylglycinamide. 10-Formyltetrahydrofolate + 5'-Phosphoribosylglycinamide <=> Tetrahydrofolate + 5'-Phosphoribosyl-N-formylglycinamide (R04325, EC 2.1.2.2). Catalysed by phosphoribosylglycinamide formyltransferase 1: C1M51_14950.
(4) 5'-Phosphoribosyl-N-formylglycinamide <=> 2-(Formamido)-N1-(5'-phosphoribosyl)acetamidine. ATP + 5'-Phosphoribosyl-N-formylglycinamide + L-Glutamine + H2O <=> ADP + Orthophosphate + 2-(Formamido)-N1-(5'-phosphoribosyl)acetamidine + L-Glutamate (R04463, EC 6.3.5.3). Catalysed by phosphoribosylformylglycinamidine synthase: C1M51_18760.
(5) 2-(Formamido)-N1-(5'-phosphoribosyl)acetamidine <=> Aminoimidazole ribotide. ATP + 2-(Formamido)-N1-(5'-phosphoribosyl)acetamidine <=> ADP + Orthophosphate + Aminoimidazole ribotide (R04208, EC 6.3.3.1). Catalysed by phosphoribosylformylglycinamidine cyclo-ligase: C1M51_16255.
(6) Aminoimidazole ribotide <=> 5-Carboxyamino-1-(5-phospho-D-ribosyl)imidazole. ATP + Aminoimidazole ribotide + HCO3- <=> ADP + Orthophosphate + 5-Carboxyamino-1-(5-phospho-D-ribosyl)imidazole (R07404, EC 6.3.4.18). Catalysed by 5-(carboxyamino)imidazole ribonucleotide synthase: C1M51_10670.
(7) 5-Carboxyamino-1-(5-phospho-D-ribosyl)imidazole <=> 1-(5-Phospho-D-ribosyl)-5-amino-4-imidazolecarboxylate (R07405, EC 5.4.99.18). Catalysed by 5-(carboxyamino)imidazole ribonucleotide mutase: purE (C1M51_10665).
(8) 1-(5-Phospho-D-ribosyl)-5-amino-4-imidazolecarboxylate <=> 1-(5'-Phosphoribosyl)-5-amino-4-(N-succinocarboxamide)-imidazole. ATP + 1-(5-Phospho-D-ribosyl)-5-amino-4-imidazolecarboxylate + L-Aspartate <=> ADP + Orthophosphate + 1-(5'-Phosphoribosyl)-5-amino-4-(N-succinocarboxamide)-imidazole (R04591, EC 6.3.2.6). Catalysed by phosphoribosylaminoimidazole-succinocarboxamide synthase: C1M51_10650.
(9) 1-(5'-Phosphoribosyl)-5-amino-4-(N-succinocarboxamide)-imidazole <=> 1-(5'-Phosphoribosyl)-5-amino-4-imidazolecarboxamide. 1-(5'-Phosphoribosyl)-5-amino-4-(N-succinocarboxamide)-imidazole <=> Fumarate + 1-(5'-Phosphoribosyl)-5-amino-4-imidazolecarboxamide (R04559, EC 4.3.2.2). Catalysed by adenylosuccinate lyase: C1M51_08000.
(10) 1-(5'-Phosphoribosyl)-5-amino-4-imidazolecarboxamide <=> 1-(5'-Phosphoribosyl)-5-formamido-4-imidazolecarboxamide. 10-Formyltetrahydrofolate + 1-(5'-Phosphoribosyl)-5-amino-4-imidazolecarboxamide <=> Tetrahydrofolate + 1-(5'-Phosphoribosyl)-5-formamido-4-imidazolecarboxamide (R04560, EC 2.1.2.3). Catalysed by phosphoribosylaminoimidazolecarboxamide formyltransferase / IMP cyclohydrolase: purH (C1M51_11570).
(11) 1-(5'-Phosphoribosyl)-5-formamido-4-imidazolecarboxamide <=> IMP. IMP + H2O <=> 1-(5'-Phosphoribosyl)-5-formamido-4-imidazolecarboxamide (R01127, EC 3.5.4.10). Catalysed by phosphoribosylaminoimidazolecarboxamide formyltransferase / IMP cyclohydrolase: purH.

Lysine biosynthesis, succinyl-DAP pathway, aspartate => lysine (module M00016, complete in this genome)
(1) L-Aspartate <=> 4-Phospho-L-aspartate. ATP + L-Aspartate <=> ADP + 4-Phospho-L-aspartate (R00480, EC 2.7.2.4). Catalysed by aspartate kinase: C1M51_15835.
(2) 4-Phospho-L-aspartate <=> L-Aspartate 4-semialdehyde. L-Aspartate 4-semialdehyde + Orthophosphate + NADP+ <=> 4-Phospho-L-aspartate + NADPH + H+ (R02291, EC 1.2.1.11). Catalysed by aspartate-semialdehyde dehydrogenase: asd (C1M51_16875).
(3) L-Aspartate 4-semialdehyde <=> (2S,4S)-4-Hydroxy-2,3,4,5-tetrahydrodipicolinate. L-Aspartate 4-semialdehyde + Pyruvate <=> (2S,4S)-4-Hydroxy-2,3,4,5-tetrahydrodipicolinate + H2O (R10147, EC 4.3.3.7). Catalysed by 4-hydroxy-tetrahydrodipicolinate synthase: C1M51_15300.
(4) (2S,4S)-4-Hydroxy-2,3,4,5-tetrahydrodipicolinate <=> 2,3,4,5-Tetrahydrodipicolinate. 2,3,4,5-Tetrahydrodipicolinate + NAD+ + H2O <=> (2S,4S)-4-Hydroxy-2,3,4,5-tetrahydrodipicolinate + NADH + H+ (R04198, EC 1.17.1.8). Catalysed by 4-hydroxy-tetrahydrodipicolinate reductase: C1M51_10290. Alternatively: 2,3,4,5-Tetrahydrodipicolinate + NADP+ + H2O <=> (2S,4S)-4-Hydroxy-2,3,4,5-tetrahydrodipicolinate + NADPH + H+ (R04199, EC 1.17.1.8). Catalysed by 4-hydroxy-tetrahydrodipicolinate reductase: C1M51_10290.
(5) 2,3,4,5-Tetrahydrodipicolinate <=> N-Succinyl-2-L-amino-6-oxoheptanedioate. Succinyl-CoA + 2,3,4,5-Tetrahydrodipicolinate + H2O <=> CoA + N-Succinyl-2-L-amino-6-oxoheptanedioate (R04365, EC 2.3.1.117). Catalysed by 2,3,4,5-tetrahydropyridine-2,6-dicarboxylate N-succinyltransferase: dapD (C1M51_18530).
(6) N-Succinyl-2-L-amino-6-oxoheptanedioate <=> N-Succinyl-LL-2,6-diaminoheptanedioate. N-Succinyl-LL-2,6-diaminoheptanedioate + 2-Oxoglutarate <=> N-Succinyl-2-L-amino-6-oxoheptanedioate + L-Glutamate (R04475, EC 2.6.1.17). Catalysed by acetylornithine/N-succinyldiaminopimelate aminotransferase: C1M51_04745; N-succinyldiaminopimelate aminotransferase: C1M51_18525.
(7) N-Succinyl-LL-2,6-diaminoheptanedioate <=> LL-2,6-Diaminoheptanedioate. N-Succinyl-LL-2,6-diaminoheptanedioate + H2O <=> Succinate + LL-2,6-Diaminoheptanedioate (R02734, EC 3.5.1.18). Catalysed by succinyl-diaminopimelate desuccinylase: C1M51_12995, C1M51_18540.
(8) LL-2,6-Diaminoheptanedioate <=> meso-2,6-Diaminoheptanedioate (R02735, EC 5.1.1.7). Catalysed by diaminopimelate epimerase: C1M51_05850.
(9) meso-2,6-Diaminoheptanedioate <=> L-Lysine. meso-2,6-Diaminoheptanedioate <=> L-Lysine + CO2 (R00451, EC 4.1.1.20). Catalysed by diaminopimelate decarboxylase: lysA (C1M51_05195).

Heme biosynthesis, plants and bacteria, glutamate => heme (module M00121, complete in this genome)
(1) L-Glutamate <=> L-Glutamyl-tRNA(Glu). tRNA(Glu) + L-Glutamate + ATP <=> L-Glutamyl-tRNA(Glu) + Diphosphate + AMP (R05578, EC 6.1.1.17). Catalysed by glutamyl-tRNA synthetase: C1M51_16935.
(2) L-Glutamyl-tRNA(Glu) <=> (S)-4-Amino-5-oxopentanoate. L-Glutamyl-tRNA(Glu) + NADPH + H+ <=> (S)-4-Amino-5-oxopentanoate + tRNA(Glu) + NADP+ (R04109, EC 1.2.1.70). Catalysed by glutamyl-tRNA reductase: C1M51_11790.
(3) (S)-4-Amino-5-oxopentanoate <=> 5-Aminolevulinate. 5-Aminolevulinate <=> (S)-4-Amino-5-oxopentanoate (R02272, EC 5.4.3.8). Catalysed by glutamate-1-semialdehyde 2,1-aminomutase: hemL (C1M51_05585).
(4) 5-Aminolevulinate <=> Porphobilinogen. 2 5-Aminolevulinate <=> Porphobilinogen + 2 H2O (R00036, EC 4.2.1.24). Catalysed by porphobilinogen synthase: C1M51_10720.
(5) Porphobilinogen <=> Hydroxymethylbilane. 4 Porphobilinogen + H2O <=> Hydroxymethylbilane + 4 Ammonia (R00084, EC 2.5.1.61). Catalysed by hydroxymethylbilane synthase: C1M51_04610.
(6) Hydroxymethylbilane <=> Uroporphyrinogen III. Hydroxymethylbilane <=> Uroporphyrinogen III + H2O (R03165, EC 4.2.1.75). Catalysed by uroporphyrinogen-III synthase: C1M51_04605.
(7) Uroporphyrinogen III <=> Coproporphyrinogen III. Uroporphyrinogen III <=> Coproporphyrinogen III + 4 CO2 (R03197, EC 4.1.1.37). Catalysed by uroporphyrinogen decarboxylase: C1M51_09850.
(8) Coproporphyrinogen III <=> Protoporphyrinogen IX. Coproporphyrinogen III + Oxygen <=> Protoporphyrinogen IX + 2 CO2 + 2 H2O (R03220, EC 1.3.3.3). Catalysed by coproporphyrinogen III oxidase: C1M51_01550. Alternatively: Coproporphyrinogen III + 2 S-Adenosyl-L-methionine <=> Protoporphyrinogen IX + 2 CO2 + 2 L-Methionine + 2 5'-Deoxyadenosine (R06895, EC 1.3.98.3). Catalysed by oxygen-independent coproporphyrinogen III oxidase: hemN (C1M51_15925).
(9) Protoporphyrinogen IX <=> Protoporphyrin. Reaction R03222 or R09489 or R12605.
(10) Protoporphyrin <=> Heme. Protoporphyrin + Fe2+ <=> Heme + 2 H+ (R00310, EC 4.98.1.1). Catalysed by protoporphyrin/coproporphyrin ferrochelatase: C1M51_16055.

Cobalamin biosynthesis, cobyrinate a,c-diamide => cobalamin (module M00122, complete in this genome)
(1) Cob(II)yrinate a,c diamide <=> Adenosyl cobyrinate a,c diamide. 2 ATP + 2 Cob(II)yrinate a,c diamide + [Reduced NADPH---hemoprotein reductase] <=> 2 Triphosphate + 2 Adenosyl cobyrinate a,c diamide + [Oxidized NADPH---hemoprotein reductase] (R12184, EC 2.5.1.17). Catalysed by cob(I)alamin adenosyltransferase: C1M51_08740.
(2) Adenosyl cobyrinate a,c diamide <=> Adenosyl cobyrinate hexaamide. Adenosyl cobyrinate a,c diamide + 4 L-Glutamine + 4 ATP + 4 H2O <=> Adenosyl cobyrinate hexaamide + 4 L-Glutamate + 4 Orthophosphate + 4 ADP (R05225, EC 6.3.5.10). Catalysed by adenosylcobyric acid synthase: C1M51_15560.
(3) Adenosyl cobyrinate hexaamide <=> Adenosyl cobinamide. ATP + Adenosyl cobyrinate hexaamide + (R)-1-Aminopropan-2-ol <=> ADP + Orthophosphate + Adenosyl cobinamide (R07302, EC 6.3.1.10). Catalysed by adenosylcobinamide-phosphate synthase: C1M51_02610.
(4) Adenosyl cobinamide <=> Adenosyl cobinamide phosphate. Adenosyl cobinamide + ATP <=> Adenosyl cobinamide phosphate + ADP (R05221, EC 2.7.1.156). Catalysed by adenosylcobinamide kinase / adenosylcobinamide-phosphate guanylyltransferase: C1M51_15580. Alternatively: Adenosyl cobinamide + GTP <=> Adenosyl cobinamide phosphate + GDP (R06558, EC 2.7.1.156). Catalysed by adenosylcobinamide kinase / adenosylcobinamide-phosphate guanylyltransferase: C1M51_15580.
- Alternative to steps 3-4: Adenosyl cobyrinate hexaamide <=> Adenosyl cobinamide phosphate. Adenosyl cobyrinate hexaamide + D-1-Aminopropan-2-ol O-phosphate + ATP <=> Adenosyl cobinamide phosphate + ADP + Orthophosphate (R06529, EC 6.3.1.10). Catalysed by adenosylcobinamide-phosphate synthase: C1M51_02610.
(5) Adenosyl cobinamide phosphate <=> Adenosine-GDP-cobinamide. Adenosyl cobinamide phosphate + GTP <=> Adenosine-GDP-cobinamide + Diphosphate (R05222, EC 2.7.7.62). Catalysed by adenosylcobinamide kinase / adenosylcobinamide-phosphate guanylyltransferase: C1M51_15580.
(6) New starting compound: Dimethylbenzimidazole <=> N1-(5-Phospho-alpha-D-ribosyl)-5,6-dimethylbenzimidazole. Nicotinate D-ribonucleotide + Dimethylbenzimidazole <=> Nicotinate + N1-(5-Phospho-alpha-D-ribosyl)-5,6-dimethylbenzimidazole + H+ (R04148, EC 2.4.2.21). Catalysed by nicotinate-nucleotide--dimethylbenzimidazole phosphoribosyltransferase: C1M51_05245, cobT (C1M51_15555).
(7) N1-(5-Phospho-alpha-D-ribosyl)-5,6-dimethylbenzimidazole <=> alpha-Ribazole. N1-(5-Phospho-alpha-D-ribosyl)-5,6-dimethylbenzimidazole + H2O <=> alpha-Ribazole + Orthophosphate (R04594, EC 3.1.3.73). Catalysed by alpha-ribazole phosphatase: C1M51_15545.
(8) Adenosine-GDP-cobinamide + alpha-Ribazole <=> Cobamide coenzyme. Cobamide coenzyme + GMP <=> Adenosine-GDP-cobinamide + alpha-Ribazole (R05223, EC 2.7.8.26). Catalysed by adenosylcobinamide-GDP ribazoletransferase: C1M51_15550.

Riboflavin biosynthesis, plants and bacteria, GTP => riboflavin/FMN/FAD (module M00125, complete in this genome)
(1) GTP <=> 2,5-Diamino-6-(5-phospho-D-ribosylamino)pyrimidin-4(3H)-one. GTP + 4 H2O <=> Formate + 2,5-Diamino-6-(5-phospho-D-ribosylamino)pyrimidin-4(3H)-one + 2 Orthophosphate (R00425, EC 3.5.4.25). Catalysed by 3,4-dihydroxy 2-butanone 4-phosphate synthase / GTP cyclohydrolase II: ribB (C1M51_14005).
(2) 2,5-Diamino-6-(5-phospho-D-ribosylamino)pyrimidin-4(3H)-one <=> 5-Amino-6-(5'-phosphoribosylamino)uracil. 2,5-Diamino-6-(5-phospho-D-ribosylamino)pyrimidin-4(3H)-one + H2O <=> 5-Amino-6-(5'-phosphoribosylamino)uracil + Ammonia (R03459, EC 3.5.4.26). Catalysed by diaminohydroxyphosphoribosylaminopyrimidine deaminase / 5-amino-6-(5-phosphoribosylamino)uracil reductase: ribD (C1M51_14015).
(3) 5-Amino-6-(5'-phosphoribosylamino)uracil <=> 5-Amino-6-(5'-phospho-D-ribitylamino)uracil. 5-Amino-6-(5'-phospho-D-ribitylamino)uracil + NADP+ <=> 5-Amino-6-(5'-phosphoribosylamino)uracil + NADPH + H+ (R03458, EC 1.1.1.193). Catalysed by diaminohydroxyphosphoribosylaminopyrimidine deaminase / 5-amino-6-(5-phosphoribosylamino)uracil reductase: ribD.
(4) 5-Amino-6-(5'-phospho-D-ribitylamino)uracil <=> 5-Amino-6-(1-D-ribitylamino)uracil. 5-Amino-6-(5'-phospho-D-ribitylamino)uracil + H2O <=> 5-Amino-6-(1-D-ribitylamino)uracil + Orthophosphate (R07280, EC 3.1.3.104). Catalysed by FMN hydrolase / 5-amino-6-(5-phospho-D-ribitylamino)uracil phosphatase: C1M51_16045.
(5) New starting compound: D-Ribulose 5-phosphate <=> L-3,4-Dihydroxybutan-2-one 4-phosphate. D-Ribulose 5-phosphate <=> L-3,4-Dihydroxybutan-2-one 4-phosphate + Formate (R07281, EC 4.1.99.12). Catalysed by 3,4-dihydroxy 2-butanone 4-phosphate synthase / GTP cyclohydrolase II: ribB.
(6) 5-Amino-6-(1-D-ribitylamino)uracil + L-3,4-Dihydroxybutan-2-one 4-phosphate <=> 6,7-Dimethyl-8-(D-ribityl)lumazine. 5-Amino-6-(1-D-ribitylamino)uracil + L-3,4-Dihydroxybutan-2-one 4-phosphate <=> 6,7-Dimethyl-8-(D-ribityl)lumazine + 2 H2O + Orthophosphate (R04457, EC 2.5.1.78). Catalysed by 6,7-dimethyl-8-ribityllumazine synthase: C1M51_14000.
(7) 6,7-Dimethyl-8-(D-ribityl)lumazine <=> Riboflavin. 2 6,7-Dimethyl-8-(D-ribityl)lumazine <=> Riboflavin + 5-Amino-6-(1-D-ribitylamino)uracil (R00066, EC 2.5.1.9). Catalysed by riboflavin synthase: C1M51_14010.
(8) Riboflavin <=> FMN. ATP + Riboflavin <=> ADP + FMN (R00549, EC 2.7.1.26). Catalysed by riboflavin kinase / FMN adenylyltransferase: C1M51_04835.
(9) FMN <=> FAD. ATP + FMN <=> Diphosphate + FAD (R00161, EC 2.7.7.2). Catalysed by riboflavin kinase / FMN adenylyltransferase: C1M51_04835.

Histidine biosynthesis, PRPP => histidine (module M00026, complete in this genome)
(1) 5-Phospho-alpha-D-ribose 1-diphosphate <=> 1-(5-Phospho-D-ribosyl)-ATP. 1-(5-Phospho-D-ribosyl)-ATP + Diphosphate <=> ATP + 5-Phospho-alpha-D-ribose 1-diphosphate (R01071, EC 2.4.2.17). Catalysed by ATP phosphoribosyltransferase: C1M51_13200.
(2) 1-(5-Phospho-D-ribosyl)-ATP <=> Phosphoribosyl-AMP. 1-(5-Phospho-D-ribosyl)-ATP + H2O <=> Phosphoribosyl-AMP + Diphosphate (R04035, EC 3.6.1.31). Catalysed by phosphoribosyl-ATP pyrophosphohydrolase: C1M51_13240.
(3) Phosphoribosyl-AMP <=> 5-(5-Phospho-D-ribosylaminoformimino)-1-(5-phosphoribosyl)-imidazole-4-carboxamide. Phosphoribosyl-AMP + H2O <=> 5-(5-Phospho-D-ribosylaminoformimino)-1-(5-phosphoribosyl)-imidazole-4-carboxamide (R04037, EC 3.5.4.19). Catalysed by phosphoribosyl-AMP cyclohydrolase: C1M51_13235.
(4) 5-(5-Phospho-D-ribosylaminoformimino)-1-(5-phosphoribosyl)-imidazole-4-carboxamide <=> N-(5'-Phospho-D-1'-ribulosylformimino)-5-amino-1-(5''-phospho-D-ribosyl)-4-imidazolecarboxamide (R04640, EC 5.3.1.16). Catalysed by phosphoribosylformimino-5-aminoimidazole carboxamide ribotide isomerase: hisA (C1M51_13225), C1M51_15030.
(5) N-(5'-Phospho-D-1'-ribulosylformimino)-5-amino-1-(5''-phospho-D-ribosyl)-4-imidazolecarboxamide <=> D-erythro-1-(Imidazol-4-yl)glycerol 3-phosphate. N-(5'-Phospho-D-1'-ribulosylformimino)-5-amino-1-(5''-phospho-D-ribosyl)-4-imidazolecarboxamide + L-Glutamine <=> D-erythro-1-(Imidazol-4-yl)glycerol 3-phosphate + 1-(5'-Phosphoribosyl)-5-amino-4-imidazolecarboxamide + L-Glutamate (R04558, EC 4.3.2.10). Catalysed by imidazole glycerol-phosphate synthase subunit HisF: C1M51_13230; imidazole glycerol-phosphate synthase subunit HisH: C1M51_13220.
(6) D-erythro-1-(Imidazol-4-yl)glycerol 3-phosphate <=> 3-(Imidazol-4-yl)-2-oxopropyl phosphate. D-erythro-1-(Imidazol-4-yl)glycerol 3-phosphate <=> 3-(Imidazol-4-yl)-2-oxopropyl phosphate + H2O (R03457, EC 4.2.1.19). Catalysed by imidazoleglycerol-phosphate dehydratase: C1M51_13215.
(7) 3-(Imidazol-4-yl)-2-oxopropyl phosphate <=> L-Histidinol phosphate. L-Histidinol phosphate + 2-Oxoglutarate <=> 3-(Imidazol-4-yl)-2-oxopropyl phosphate + L-Glutamate (R03243, EC 2.6.1.9). Catalysed by histidinol-phosphate aminotransferase: C1M51_13210.
(8) L-Histidinol phosphate <=> L-Histidinol. Reaction R03013.
(9) L-Histidinol <=> L-Histidinal. L-Histidinol + NAD+ <=> L-Histidinal + NADH + H+ (R03012, EC 1.1.1.23). Catalysed by histidinol dehydrogenase: hisD (C1M51_13205).
(10) L-Histidinal <=> L-Histidine. L-Histidinal + H2O + NAD+ <=> L-Histidine + NADH + H+ (R01163, EC 1.1.1.23). Catalysed by histidinol dehydrogenase: hisD.

Formaldehyde assimilation, serine pathway (module M00346, complete in this genome)
(1) Glycine <=> L-Serine. 5,10-Methylenetetrahydrofolate + Glycine + H2O <=> Tetrahydrofolate + L-Serine (R00945, EC 2.1.2.1). Catalysed by glycine hydroxymethyltransferase: glyA (C1M51_05935), glyA (C1M51_14050).
(2) L-Serine <=> Hydroxypyruvate. L-Serine + Glyoxylate <=> Hydroxypyruvate + Glycine (R00588, EC 2.6.1.45). Catalysed by alanine-glyoxylate transaminase / serine-glyoxylate transaminase / serine-pyruvate transaminase: C1M51_05930.
(3) Hydroxypyruvate <=> D-Glycerate. D-Glycerate + NAD+ <=> Hydroxypyruvate + NADH + H+ (R01388, EC 1.1.1.29, 1.1.1.81). Catalysed by glycerate dehydrogenase: C1M51_05925; glyoxylate/hydroxypyruvate/2-ketogluconate reductase: C1M51_00655; glyoxylate/hydroxypyruvate reductase: C1M51_10250.
(4) D-Glycerate <=> 2-Phospho-D-glycerate. D-Glycerate + ATP <=> 2-Phospho-D-glycerate + ADP (R08572, EC 2.7.1.165). Catalysed by glycerate 2-kinase: C1M51_04370, C1M51_05940.
(5) 2-Phospho-D-glycerate <=> Phosphoenolpyruvate. 2-Phospho-D-glycerate <=> Phosphoenolpyruvate + H2O (R00658, EC 4.2.1.11). Catalysed by enolase 1/2/3: C1M51_03985.
(6) Phosphoenolpyruvate <=> Oxaloacetate. Orthophosphate + Oxaloacetate <=> H2O + Phosphoenolpyruvate + CO2 (R00345, EC 4.1.1.31). Catalysed by phosphoenolpyruvate carboxylase: C1M51_04615, C1M51_05900.
(7) Oxaloacetate <=> (S)-Malate. Reaction R00342 (C1M51_16820), as in step 10 of module M00009.
(8) (S)-Malate <=> L-Malyl-CoA. ATP + (S)-Malate + CoA <=> ADP + Orthophosphate + L-Malyl-CoA (R01256, EC 6.2.1.9). Catalysed by malate-CoA ligase subunit alpha: C1M51_05905; malate-CoA ligase subunit beta: C1M51_05910.
(9) L-Malyl-CoA <=> Glyoxylate. L-Malyl-CoA <=> Acetyl-CoA + Glyoxylate (R00473, EC 4.1.3.24). Catalysed by malyl-CoA/(S)-citramalyl-CoA lyase: C1M51_05895.
(10) Glyoxylate <=> Glycine. Reaction R00588 (C1M51_05930), as in step 2 of module M00346.

Gluconeogenesis, oxaloacetate => fructose-6P (module M00003, complete in this genome)
(1) Oxaloacetate <=> Phosphoenolpyruvate. GTP + Oxaloacetate <=> GDP + Phosphoenolpyruvate + CO2 (R00431, EC 4.1.1.32). Catalysed by phosphoenolpyruvate carboxykinase (GTP): C1M51_08410. Alternatively: ITP + Oxaloacetate <=> IDP + Phosphoenolpyruvate + CO2 (R00726, EC 4.1.1.32). Catalysed by phosphoenolpyruvate carboxykinase (GTP): C1M51_08410.
(2) Phosphoenolpyruvate <=> 2-Phospho-D-glycerate. Reaction R00658 (C1M51_03985), as in step 5 of module M00346.
(3) 2-Phospho-D-glycerate <=> 3-Phospho-D-glycerate (R01518, EC 5.4.2.11). Catalysed by 2,3-bisphosphoglycerate-dependent phosphoglycerate mutase: C1M51_12675; 2,3-bisphosphoglycerate-dependent phosphoglycerate mutase: C1M51_10870.
(4) 3-Phospho-D-glycerate <=> 3-Phospho-D-glyceroyl phosphate. Reaction R01512 (pgk), as in step 2 of module M00165.
(5) 3-Phospho-D-glyceroyl phosphate <=> D-Glyceraldehyde 3-phosphate. Reaction R01061 (gap), as in step 3 of module M00165.
(6) D-Glyceraldehyde 3-phosphate <=> Glycerone phosphate. Reaction R01015 (C1M51_01215), as in step 4 of module M00165.
(7) Glycerone phosphate + D-Glyceraldehyde 3-phosphate <=> D-Fructose 1,6-bisphosphate. Reaction R01068 (C1M51_03700, C1M51_10645), as in step 5 of module M00165.
(8) D-Fructose 1,6-bisphosphate <=> D-Fructose 6-phosphate. Reaction R00762 (C1M51_00805, C1M51_03675, C1M51_03410), as in step 6 of module M00165.

Deoxyribonucleotide biosynthesis, ADP/GDP/CDP/UDP => dATP/dGTP/dCTP/dUTP (module M00053, complete in this genome)
(1) ADP <=> dADP. dADP + Thioredoxin disulfide + H2O <=> Thioredoxin + ADP (R02017, EC 1.17.4.1). Catalysed by ribonucleoside-diphosphate reductase alpha chain: C1M51_05690; ribonucleoside-diphosphate reductase beta chain: C1M51_05685.
(2) dADP <=> dATP. ATP + dADP <=> ADP + dATP (R01137, EC 2.7.4.6). Catalysed by nucleoside-diphosphate kinase: C1M51_17610.
(3) New starting compound: GDP <=> dGDP. dGDP + Thioredoxin disulfide + H2O <=> GDP + Thioredoxin (R02019, EC 1.17.4.1). Catalysed by ribonucleoside-diphosphate reductase alpha chain: C1M51_05690; ribonucleoside-diphosphate reductase beta chain: C1M51_05685.
(4) dGDP <=> dGTP. ATP + dGDP <=> ADP + dGTP (R01857, EC 2.7.4.6). Catalysed by nucleoside-diphosphate kinase: C1M51_17610.
(5) New starting compound: CDP <=> dCDP. dCDP + Thioredoxin disulfide + H2O <=> Thioredoxin + CDP (R02024, EC 1.17.4.1). Catalysed by ribonucleoside-diphosphate reductase alpha chain: C1M51_05690; ribonucleoside-diphosphate reductase beta chain: C1M51_05685.
(6) dCDP <=> dCTP. ATP + dCDP <=> ADP + dCTP (R02326, EC 2.7.4.6). Catalysed by nucleoside-diphosphate kinase: C1M51_17610.
(7) New starting compound: UDP <=> dUDP. dUDP + Thioredoxin disulfide + H2O <=> Thioredoxin + UDP (R02018, EC 1.17.4.1). Catalysed by ribonucleoside-diphosphate reductase alpha chain: C1M51_05690; ribonucleoside-diphosphate reductase beta chain: C1M51_05685.
(8) dUDP <=> dUTP. ATP + dUDP <=> ADP + dUTP (R02331, EC 2.7.4.6). Catalysed by nucleoside-diphosphate kinase: C1M51_17610.

PreQ1 biosynthesis, GTP => 7-Aminomethyl-7-deazaguanine (module M00988, complete in this genome)
(1) GTP <=> Formamidopyrimidine nucleoside triphosphate. Reaction R00428 (C1M51_03065, C1M51_14990), as in step 1 of module M00126.
(2) Formamidopyrimidine nucleoside triphosphate <=> 2,5-Diaminopyrimidine nucleoside triphosphate. Reaction R05046 (C1M51_03065, C1M51_14990), as in step 2 of module M00126.
(3) 2,5-Diaminopyrimidine nucleoside triphosphate <=> 2,5-Diamino-6-(5'-triphosphoryl-3',4'-trihydroxy-2'-oxopentyl)-amino-4-oxopyrimidine. Reaction R05048 (C1M51_03065, C1M51_14990), as in step 3 of module M00126.
(4) 2,5-Diamino-6-(5'-triphosphoryl-3',4'-trihydroxy-2'-oxopentyl)-amino-4-oxopyrimidine <=> 7,8-Dihydroneopterin 3'-triphosphate. Reaction R04639 (C1M51_03065, C1M51_14990), as in step 4 of module M00126.
(5) 7,8-Dihydroneopterin 3'-triphosphate <=> 6-Carboxy-5,6,7,8-tetrahydropterin. 7,8-Dihydroneopterin 3'-triphosphate + H2O <=> 6-Carboxy-5,6,7,8-tetrahydropterin + Acetaldehyde + Triphosphate (R09959, EC 4.1.2.50). Catalysed by 6-pyruvoyltetrahydropterin/6-carboxytetrahydropterin synthase: C1M51_11805.
(6) 6-Carboxy-5,6,7,8-tetrahydropterin <=> 7-Carboxy-7-carbaguanine. 6-Carboxy-5,6,7,8-tetrahydropterin <=> 7-Carboxy-7-carbaguanine + Ammonia (R10002, EC 4.3.99.3). Catalysed by 7-carboxy-7-deazaguanine synthase: queE (C1M51_11800).
(7) 7-Carboxy-7-carbaguanine <=> 7-Cyano-7-carbaguanine. 2 ATP + Ammonia + 7-Carboxy-7-carbaguanine <=> 2 AMP + 2 Diphosphate + 7-Cyano-7-carbaguanine (R09978, EC 6.3.4.20). Catalysed by 7-cyano-7-deazaguanine synthase: queC (C1M51_10535).
(8) 7-Cyano-7-carbaguanine <=> 7-Aminomethyl-7-carbaguanine. 7-Aminomethyl-7-carbaguanine + 2 NADP+ <=> 7-Cyano-7-carbaguanine + 2 NADPH + 2 H+ (R07605, EC 1.7.1.13). Catalysed by 7-cyano-7-deazaguanine reductase: C1M51_18515.

Shikimate pathway, phosphoenolpyruvate + erythrose-4P => chorismate (module M00022, complete in this genome)
(1) Phosphoenolpyruvate + D-Erythrose 4-phosphate <=> 2-Dehydro-3-deoxy-D-arabino-heptonate 7-phosphate. Phosphoenolpyruvate + D-Erythrose 4-phosphate + H2O <=> 2-Dehydro-3-deoxy-D-arabino-heptonate 7-phosphate + Orthophosphate (R01826, EC 2.5.1.54). Catalysed by 3-deoxy-7-phosphoheptulonate synthase: C1M51_08730.
(2) 2-Dehydro-3-deoxy-D-arabino-heptonate 7-phosphate <=> 3-Dehydroquinate. 2-Dehydro-3-deoxy-D-arabino-heptonate 7-phosphate <=> 3-Dehydroquinate + Orthophosphate (R03083, EC 4.2.3.4). Catalysed by 3-dehydroquinate synthase: C1M51_05150.
(3) 3-Dehydroquinate <=> 3-Dehydroshikimate. 3-Dehydroquinate <=> 3-Dehydroshikimate + H2O (R03084, EC 4.2.1.10). Catalysed by 3-dehydroquinate dehydratase II: aroQ (C1M51_05645).
(4) 3-Dehydroshikimate <=> Shikimate. Shikimate + NADP+ <=> 3-Dehydroshikimate + NADPH + H+ (R02413, EC 1.1.1.25). Catalysed by shikimate dehydrogenase: C1M51_05625.
(5) Shikimate <=> Shikimate 3-phosphate. ATP + Shikimate <=> ADP + Shikimate 3-phosphate (R02412, EC 2.7.1.71). Catalysed by shikimate kinase: C1M51_05155.
(6) Shikimate 3-phosphate <=> 5-O-(1-Carboxyvinyl)-3-phosphoshikimate. Phosphoenolpyruvate + Shikimate 3-phosphate <=> Orthophosphate + 5-O-(1-Carboxyvinyl)-3-phosphoshikimate (R03460, EC 2.5.1.19). Catalysed by 3-phosphoshikimate 1-carboxyvinyltransferase: C1M51_16440.
(7) 5-O-(1-Carboxyvinyl)-3-phosphoshikimate <=> Chorismate. 5-O-(1-Carboxyvinyl)-3-phosphoshikimate <=> Chorismate + Orthophosphate (R01714, EC 4.2.3.5). Catalysed by chorismate synthase: C1M51_01090.

Glyoxylate cycle (module M00012, complete in this genome)
(1) Acetyl-CoA + Oxaloacetate <=> Citrate. Reaction R00351 (gltA), as in step 1 of module M00009.
(2) Citrate <=> cis-Aconitate. Reaction R01325 (acnB, acnA), as in step 2 of module M00009.
(3) cis-Aconitate <=> Isocitrate. Reaction R01900 (acnB, acnA), as in step 2 of module M00009.
(4) Isocitrate <=> Glyoxylate. Isocitrate <=> Succinate + Glyoxylate (R00479, EC 4.1.3.1). Catalysed by isocitrate/methylisocitrate lyase: C1M51_18170.
(5) Acetyl-CoA + Glyoxylate <=> (S)-Malate. (S)-Malate + CoA <=> Acetyl-CoA + H2O + Glyoxylate (R00472, EC 2.3.3.9). Catalysed by malate synthase: C1M51_09980. Alternatively: Reaction R00473 (C1M51_05895), as in step 9 of module M00346. Then: L-Malyl-CoA + H2O <=> (S)-Malate + CoA (R10612).
(6) (S)-Malate <=> Oxaloacetate. Reaction R00342 (C1M51_16820), as in step 10 of module M00009.

UDP-MurNAc biosynthesis, Fru-6P => UDP-MurNAc (module M00995, complete in this genome)
(1) D-Fructose 6-phosphate <=> D-Glucosamine 6-phosphate. L-Glutamine + D-Fructose 6-phosphate <=> L-Glutamate + D-Glucosamine 6-phosphate (R00768, EC 2.6.1.16). Catalysed by glutamine---fructose-6-phosphate transaminase (isomerizing): glmS (C1M51_11915).
(2) D-Glucosamine 6-phosphate <=> alpha-D-Glucosamine 1-phosphate. alpha-D-Glucosamine 1-phosphate <=> D-Glucosamine 6-phosphate (R02060, EC 5.4.2.10). Catalysed by phosphoglucosamine mutase: C1M51_01920.
(3) alpha-D-Glucosamine 1-phosphate <=> N-Acetyl-alpha-D-glucosamine 1-phosphate. Acetyl-CoA + alpha-D-Glucosamine 1-phosphate <=> CoA + N-Acetyl-alpha-D-glucosamine 1-phosphate (R05332, EC 2.3.1.157). Catalysed by bifunctional UDP-N-acetylglucosamine pyrophosphorylase / glucosamine-1-phosphate N-acetyltransferase: glmU (C1M51_11900).
(4) N-Acetyl-alpha-D-glucosamine 1-phosphate <=> UDP-N-acetyl-alpha-D-glucosamine. UTP + N-Acetyl-alpha-D-glucosamine 1-phosphate <=> Diphosphate + UDP-N-acetyl-alpha-D-glucosamine (R00416, EC 2.7.7.23). Catalysed by bifunctional UDP-N-acetylglucosamine pyrophosphorylase / glucosamine-1-phosphate N-acetyltransferase: glmU.
(5) UDP-N-acetyl-alpha-D-glucosamine <=> UDP-N-acetyl-3-(1-carboxyvinyl)-D-glucosamine. Phosphoenolpyruvate + UDP-N-acetyl-alpha-D-glucosamine <=> UDP-N-acetyl-3-(1-carboxyvinyl)-D-glucosamine + Orthophosphate (R00660, EC 2.5.1.7). Catalysed by UDP-N-acetylglucosamine 1-carboxyvinyltransferase: murA (C1M51_13195).
(6) UDP-N-acetyl-3-(1-carboxyvinyl)-D-glucosamine <=> UDP-N-acetylmuramate. UDP-N-acetylmuramate + NAD+ <=> UDP-N-acetyl-3-(1-carboxyvinyl)-D-glucosamine + NADH + H+ (R03191, EC 1.3.1.98). Catalysed by UDP-N-acetylmuramate dehydrogenase: C1M51_04795. Alternatively: UDP-N-acetylmuramate + NADP+ <=> UDP-N-acetyl-3-(1-carboxyvinyl)-D-glucosamine + NADPH + H+ (R03192, EC 1.3.1.98). Catalysed by UDP-N-acetylmuramate dehydrogenase: C1M51_04795.
